Model Exported from COBRA Toolbox (hongzhonglu/yeast_GEM_multi_omics_analysis): Pentose and glucuronate interconversions
Organism: Saccharomyces cerevisiae S288C
6 reactions and 2 genes.

1. arabinose reductase (r_0205)
   H+ + L-arabinose + NADPH -> L-arabinitol + NADP(+)  (cytoplasm)
   Genes: GRE3

2. L-arabinitol:NAD+ 4-oxidoreductase (L-xylulose-forming) (r_4489)
   L-arabinitol + NAD -> H+ + NADH + L-xylulose  (cytoplasm)

3. Xylitol:NADP+ 4-oxidoreductase (L-xylulose-forming) (r_4490)
   H+ + NADPH + L-xylulose <-> NADP(+) + xylitol  (cytoplasm)

4. xylose reductase (r_1093)
   D-xylose + H+ + NADPH -> NADP(+) + xylitol  (cytoplasm)
   Genes: GRE3

5. D-arabinitol:NAT 4-oxidoreductase (r_4492)
   NAD + D-arabinitol -> D-xylulose + H+ + NADH  (cytoplasm)

6. xylulokinase (r_1094)
   ATP + D-xylulose -> ADP + D-xylulose 5-phosphate + H+  (cytoplasm)
   Genes: XKS1

Genes: GRE3, XKS1